AGORA2 Helicobacter pylori OK113: Sulfur metabolism
Organism: Helicobacter pylori OK113
4 reactions and 6 genes.
Reactions are grouped by the subsystem they have in other AGORA2 strains.

1. thiol-containing-reductant:hydroperoxide oxidoreductase (H2O2OR)
   2 Aryl thiol + Hydroperoxide ⇌ H2O + alcohol + Oxidized thiol-containing reductant (R-S-S-R)  (cytoplasm)
   Genes: WP_000412952.1

2. 2-mercaptoethanesulfonate,acetoacetate:NADP+ oxidoreductase (MESAAOR)
   Acetoacetate + Coenzyme M + NADP+ ⇌ CO2 + NADPH + 2-(2-Oxopropylthio)ethanesulfonate  (cytoplasm)
   Genes: WP_015427937.1

3. Thioredoxin reductase (EC 1.8.1.9) (TRDRr)
   H+ + NADPH + Oxidized thioredoxin ⇌ NADP+ + Reduced thioredoxin  (cytoplasm)
   Genes: HPOK113_RS04265 or WP_015428169.1

4. Thiosulfate thiol sulfurtransferase (TSULST)
   2 Reduced glutathione + thiosulfate(2-) ⇌ Oxidized glutathione + Hydrogen sulfide + Sulfite  (cytoplasm)
   Genes: HPOK113_RS05150 or HPOK113_RS01195

Genes: WP_000412952.1, WP_015427937.1, HPOK113_RS04265, WP_015428169.1, HPOK113_RS05150, HPOK113_RS01195